One subsystem of Path2Models BMID000000142263, a genome-scale metabolic model of Streptococcus pneumoniae (strain ST556): 11 reactions and 9 genes.
The model assigns no subsystems; reactions are grouped by the KEGG pathway of their KEGG reaction, so a group may be only a fragment of its pathway. Arrows are two-way because the pipeline did not curate directions.

1. ATP:(R)-glycerate 3-phosphotransferase, EC 2.7.1.31
   H(+) + 3-phospho-D-glycerate + ADP ⇌ D-glycerate + ATP  (intracellular)
   Genes: MYY_1173

2. UDPglucose:1,2-diacylglycerol 3-D-glucosyltransferase, EC 2.4.1.157
   H(+) + UDP + 3-D-Glucosyl-1,2-diacylglycerol ⇌ UDP-D-glucose(2-) + 1,2-diacyl-sn-glycerol  (intracellular)
   Genes: MYY_1123

3. ATP:1,2-diacylglycerol 3-phosphotransferase, EC 2.7.1.107
   H(+) + a 1,2-diacylglycerol-3-phosphate + ADP ⇌ ATP + 1,2-diacyl-sn-glycerol  (intracellular)
   Genes: MYY_1236

4. 1,2-diacyl-sn-glycerol 3-phosphate phosphohydrolase, EC 3.1.3.4, 3.1.3.81
   1,2-diacyl-sn-glycerol + phosphate ⇌ a 1,2-diacylglycerol-3-phosphate + H2O  (intracellular)
   Genes: MYY_1236

5. acyl-CoA:1-acyl-sn-glycerol-3-phosphate 2-O-acyltransferase, EC 2.3.1.51
   a 1,2-diacylglycerol-3-phosphate + CoA ⇌ 1-acyl-sn-glycerol 3-phosphate + acyl-CoA  (intracellular)
   Genes: MYY_1553

6. acyl-CoA:sn-glycerol-3-phosphate 1-O-acyltransferase, EC 2.3.1.15
   CoA + 1-acyl-sn-glycerol 3-phosphate ⇌ acyl-CoA + sn-glycerol 3-phosphate(2-)  (intracellular)
   Genes: MYY_0111 or MYY_1347

7. ATP:glycerol 3-phosphotransferase, EC 2.7.1.30
   H(+) + sn-glycerol 3-phosphate(2-) + ADP ⇌ ATP + alditol  (intracellular)
   Genes: MYY_2105

8. glycerol:NAD+ 2-oxidoreductase, EC 1.1.1.1, 1.1.1.14, 1.1.1.287, 1.1.1.6, 1.1.99.22
   H(+) + NADH(2-) + glycerone ⇌ NAD(+) + alditol  (intracellular)
   Genes: MYY_0335

9. glycerol:NADP+ 2-oxidoreductase (glycerone-forming), EC 1.1.1.-, 1.1.1.156
   H(+) + glycerone + NADPH ⇌ NADP(+) + alditol  (intracellular)
   Genes: MYY_0335

10. sn-glycerol-3-phosphate phosphohydrolase, EC 3.1.3.21
   H2O + sn-glycerol 3-phosphate(2-) ⇌ alditol + phosphate  (intracellular)
   Genes: MYY_2105

11. Digalactosyl-diacylglycerol galactohydrolase, EC 3.2.1.22
   3-[alpha-D-galactosyl-(1->6)-beta-D-galactosyl]-1,2-diacyl-sn-glycerol + H2O ⇌ D-galactopyranose + 1,2-diacyl-3-beta-D-galactosyl-sn-glycerol  (intracellular)
   Genes: MYY_1796

Subsystem: Glycerolipid metabolism